One subsystem of AGORA2 Escherichia coli P0299917 6, a genome-scale metabolic model of Escherichia coli P0299917 6, version 2.01: 12 reactions and 11 genes.

reaction | equation | compartment | EC | gene rule | PMID
3-methyl-2-oxobutanoate hydroxymethyltransferase | 3-methyl-2-oxobutanoate + H2O + 5,10-Methylenetetrahydrofolate => 2-Dehydropantoate + 5,6,7,8-Tetrahydrofolate | cytosol | 2.1.2.11 | 1116052.3.129.peg | -
2-dehydropantoate 2-reductase | 2-Dehydropantoate + H+ + NADPH => NADP+ + (R)-Pantoate | cytosol | 1.1.1.169 | 1116052.3.483.peg | -
pantothenate synthase | beta-alanine + ATP + (R)-Pantoate => AMP + H+ + (R)-Pantothenate + Diphosphate | cytosol | 6.3.2.1 | 1116052.3.128.peg | -
Pantothenate Kinase | ATP + (R)-Pantothenate => D-4-Phosphopantothenate + ADP + H+ | cytosol | 2.7.1.33 | 1116052.3.3246_7.peg or 1116052.3.4379_7.peg | -
Phosphopantothenate-Cysteine Ligase | D-4-Phosphopantothenate + ATP + L-cysteine => N-((R)-4-Phosphopantothenoyl)-L-cysteine + AMP + H+ + Diphosphate | cytosol | 6.3.2.-, 6.3.2.5 | ECP02999176_RS20350 | -
Phosphopantothenoylcysteine Decarboxylase | N-((R)-4-Phosphopantothenoyl)-L-cysteine + H+ => CO2 + Pantetheine 4-phosphate | cytosol | 4.1.1.36 | 1116052.3.4031.peg | -
Phosphopantetheine Adenylyltransferase (Ec 2.7.7.3) | ATP + H+ + Pantetheine 4-phosphate => Dephospho-CoA + Diphosphate | cytosol | - | 1116052.3.4026_15.peg | -
Dephospho Coenzyme A Kinase | ATP + Dephospho-CoA => ADP + CoA + H+ | cytosol | 2.7.1.24 | 1116052.3.97_12.peg | -
ATP:Pantothenate 4-Phosphotransferase | ATP + pantetheine <=> ADP + H+ + Pantetheine 4-phosphate | cytosol | 2.7.1.33 | 1116052.3.3246_7.peg or 1116052.3.4379_7.peg | -
(R)-4-Phosphopantothenate:L-Cysteine Ligase Ec:6.3.2.5 | D-4-Phosphopantothenate + CTP + L-cysteine => N-((R)-4-Phosphopantothenoyl)-L-cysteine + CMP + H+ + Diphosphate | cytosol | 6.3.2.5 | 1116052.3.4031.peg | -
acyl-carrier protein synthase | apoprotein + CoA => acyl carrier protein + H+ + adenosine 3,5-bismonophosphate(4-) | cytosol | 2.7.8.7 | ECP02999176_RS14505 | -
[acyl-carrier-protein] phosphodiesterase | acyl carrier protein + H2O => apoprotein + H+ + Pantetheine 4-phosphate | cytosol | 3.1.4.14 | ECP02999176_RS02335 | -

Genes: ECP02999176_RS14505, ECP02999176_RS02335, 1116052.3.97_12.peg, 1116052.3.483.peg, 1116052.3.129.peg, 1116052.3.128.peg, 1116052.3.3246_7.peg, 1116052.3.4379_7.peg, 1116052.3.4031.peg, ECP02999176_RS20350, 1116052.3.4026_15.peg

Subsystem: CoA synthesis